Carbohydrates and related molecules in Eremococcus coleocola DSM 15696
Subsystem of EMBL GEMs Eremococcus coleocola DSM 15696, a genome-scale metabolic model of Eremococcus coleocola DSM 15696. It holds 4 reactions and 3 genes.
The model file names no subsystems; reactions are grouped by the subsystem or pathway that their identifiers have in BiGG, VMH, KEGG or MetaCyc, so a group may be only a fragment of its pathway.

1. Arabinose reductase, EC 1.1.1.2, 1.1.1.21
   L-Arabinose + H+ + NADPH ⇌ NADP+ + L Arabinitol  (cytosol)
   Genes: WP_006417896.1

2. Glyoxalate carboligase, EC 4.1.1.47
   2 Glyoxylate + H+ → CO2 + 2 Hydroxy 3 oxopropanoate  (cytosol)
   Genes: WP_028125728.1

3. 2 hydroxy 3 oxopropionate reductase  NAD, EC 1.1.1, 1.1.1.60
   (R)-Glycerate + NAD+ ⇌ H+ + NADH + 2 Hydroxy 3 oxopropanoate  (cytosol)
   Genes: WP_028124777.1

4. D sorbitol dehydrogenase, EC 1.1.99.21
   FAD + D-Sorbitol ⇌ FADH2 + L Sorbose  (cytosol)

Genes: WP_006417896.1, WP_028125728.1, WP_028124777.1